Metabolic pathways - Gymnodinialimonas sp. 57CJ19 (part 2 of 8)
KEGG pathway gyj01100
Organism: Gymnodinialimonas sp. 57CJ19 (Prokaryotes > Bacteria > Alphaproteobacteria > Gymnodinialimonas)
Projected from a reference pathway through KEGG orthologs, so not all of it need apply to this organism.

De novo purine biosynthesis, PRPP + glutamine => IMP (module M00048, complete in this genome)
6. Aminoimidazole ribotide <=> 5-Carboxyamino-1-(5-phospho-D-ribosyl)imidazole. ATP + Aminoimidazole ribotide + HCO3- <=> ADP + Orthophosphate + 5-Carboxyamino-1-(5-phospho-D-ribosyl)imidazole (R07404, EC 6.3.4.18). Catalysed by 5-(carboxyamino)imidazole ribonucleotide synthase: AADW23_17675.
7. 5-Carboxyamino-1-(5-phospho-D-ribosyl)imidazole <=> 1-(5-Phospho-D-ribosyl)-5-amino-4-imidazolecarboxylate (R07405, EC 5.4.99.18). Catalysed by 5-(carboxyamino)imidazole ribonucleotide mutase: purE (AADW23_17670).
8. 1-(5-Phospho-D-ribosyl)-5-amino-4-imidazolecarboxylate <=> 1-(5'-Phosphoribosyl)-5-amino-4-(N-succinocarboxamide)-imidazole. ATP + 1-(5-Phospho-D-ribosyl)-5-amino-4-imidazolecarboxylate + L-Aspartate <=> ADP + Orthophosphate + 1-(5'-Phosphoribosyl)-5-amino-4-(N-succinocarboxamide)-imidazole (R04591, EC 6.3.2.6). Catalysed by phosphoribosylaminoimidazole-succinocarboxamide synthase: purC (AADW23_14510).
9. 1-(5'-Phosphoribosyl)-5-amino-4-(N-succinocarboxamide)-imidazole <=> 1-(5'-Phosphoribosyl)-5-amino-4-imidazolecarboxamide. 1-(5'-Phosphoribosyl)-5-amino-4-(N-succinocarboxamide)-imidazole <=> Fumarate + 1-(5'-Phosphoribosyl)-5-amino-4-imidazolecarboxamide (R04559, EC 4.3.2.2). Catalysed by adenylosuccinate lyase: purB (AADW23_15470).
10. 1-(5'-Phosphoribosyl)-5-amino-4-imidazolecarboxamide <=> 1-(5'-Phosphoribosyl)-5-formamido-4-imidazolecarboxamide. 10-Formyltetrahydrofolate + 1-(5'-Phosphoribosyl)-5-amino-4-imidazolecarboxamide <=> Tetrahydrofolate + 1-(5'-Phosphoribosyl)-5-formamido-4-imidazolecarboxamide (R04560, EC 2.1.2.3). Catalysed by phosphoribosylaminoimidazolecarboxamide formyltransferase / IMP cyclohydrolase: purH (AADW23_02610).
11. 1-(5'-Phosphoribosyl)-5-formamido-4-imidazolecarboxamide <=> IMP. IMP + H2O <=> 1-(5'-Phosphoribosyl)-5-formamido-4-imidazolecarboxamide (R01127, EC 3.5.4.10). Catalysed by phosphoribosylaminoimidazolecarboxamide formyltransferase / IMP cyclohydrolase: purH.

Cobalamin biosynthesis, aerobic, uroporphyrinogen III => precorrin 2 => cobyrinate a,c-diamide (module M00925, complete in this genome)
1. Uroporphyrinogen III <=> Precorrin 2. 2 S-Adenosyl-L-methionine + Uroporphyrinogen III <=> 2 S-Adenosyl-L-homocysteine + Precorrin 2 (R03194, EC 2.1.1.107). Catalysed by uroporphyrin-III C-methyltransferase / precorrin-2 dehydrogenase / sirohydrochlorin ferrochelatase: cysG (AADW23_11580); uroporphyrin-III C-methyltransferase: cobA (AADW23_10235).
2. Precorrin 2 <=> Precorrin 3A. S-Adenosyl-L-methionine + Precorrin 2 <=> S-Adenosyl-L-homocysteine + Precorrin 3A + H+ (R03948, EC 2.1.1.130). Catalysed by precorrin-2/cobalt-factor-2 C20-methyltransferase: AADW23_10200.
3. Precorrin 3A <=> Precorrin 3B. Precorrin 3A + Oxygen + NADH + H+ <=> Precorrin 3B + NAD+ + H2O (R05217, EC 1.14.13.83). Catalysed by precorrin-3B synthase: AADW23_10190.
4. Precorrin 3B <=> Precorrin 4. S-Adenosyl-L-methionine + Precorrin 3B <=> S-Adenosyl-L-homocysteine + Precorrin 4 (R05180, EC 2.1.1.131). Catalysed by precorrin-3B C17-methyltransferase / cobalt-factor III methyltransferase: cobJ (AADW23_10205).
5. Precorrin 4 <=> Precorrin 5. S-Adenosyl-L-methionine + Precorrin 4 <=> S-Adenosyl-L-homocysteine + Precorrin 5 (R05181, EC 2.1.1.133). Catalysed by precorrin-4/cobalt-precorrin-4 C11-methyltransferase: cobM (AADW23_10225).
6. Precorrin 5 <=> Precorrin 6X. Precorrin 6X + Acetate + S-Adenosyl-L-homocysteine <=> Precorrin 5 + S-Adenosyl-L-methionine + H2O (R05219, EC 2.1.1.152). Catalysed by precorrin-6A synthase: cobF (AADW23_10240).
7. Precorrin 6X <=> Precorrin 6Y. Precorrin 6Y + NADP+ <=> Precorrin 6X + NADPH + H+ (R05150, EC 1.3.1.54). Catalysed by precorrin-6A/cobalt-precorrin-6A reductase: AADW23_10210.
8. Precorrin 6Y <=> Precorrin 8X. 2 S-Adenosyl-L-methionine + Precorrin 6Y <=> 2 S-Adenosyl-L-homocysteine + Precorrin 8X + CO2 (R05149, EC 2.1.1.132). Catalysed by precorrin-6B C5,15-methyltransferase / cobalt-precorrin-6B C5,C15-methyltransferase: cbiE (AADW23_10215).
9. Precorrin 8X <=> Hydrogenobyrinate (R05177, EC 5.4.99.61). Catalysed by precorrin-8X/cobalt-precorrin-8 methylmutase: AADW23_10195.
10. Hydrogenobyrinate <=> Hydrogenobyrinate a,c diamide. Hydrogenobyrinate + 2 L-Glutamine + 2 ATP + 2 H2O <=> Hydrogenobyrinate a,c diamide + 2 Orthophosphate + 2 L-Glutamate + 2 ADP (R05224, EC 6.3.5.9). Catalysed by cobyrinic acid a,c-diamide synthase: AADW23_10230.
11. Hydrogenobyrinate a,c diamide <=> Cob(II)yrinate a,c diamide. Hydrogenobyrinate a,c diamide + Cobalt ion + ATP + H2O <=> Cob(II)yrinate a,c diamide + Orthophosphate + ADP + H+ (R05227, EC 6.6.1.2). Catalysed by cobaltochelatase CobN: cobN (AADW23_10185); cobaltochelatase CobS: cobS (AADW23_15790); cobaltochelatase CobT: cobT (AADW23_15820).

Lysine biosynthesis, succinyl-DAP pathway, aspartate => lysine (module M00016, complete in this genome)
1. L-Aspartate <=> 4-Phospho-L-aspartate. ATP + L-Aspartate <=> ADP + 4-Phospho-L-aspartate (R00480, EC 2.7.2.4). Catalysed by aspartate kinase: AADW23_09485.
2. 4-Phospho-L-aspartate <=> L-Aspartate 4-semialdehyde. L-Aspartate 4-semialdehyde + Orthophosphate + NADP+ <=> 4-Phospho-L-aspartate + NADPH + H+ (R02291, EC 1.2.1.11). Catalysed by aspartate-semialdehyde dehydrogenase: AADW23_03430.
3. L-Aspartate 4-semialdehyde <=> (2S,4S)-4-Hydroxy-2,3,4,5-tetrahydrodipicolinate. L-Aspartate 4-semialdehyde + Pyruvate <=> (2S,4S)-4-Hydroxy-2,3,4,5-tetrahydrodipicolinate + H2O (R10147, EC 4.3.3.7). Catalysed by 4-hydroxy-tetrahydrodipicolinate synthase: AADW23_00600, dapA (AADW23_03100), AADW23_09335, AADW23_12450, AADW23_17975.
4. (2S,4S)-4-Hydroxy-2,3,4,5-tetrahydrodipicolinate <=> 2,3,4,5-Tetrahydrodipicolinate. 2,3,4,5-Tetrahydrodipicolinate + NAD+ + H2O <=> (2S,4S)-4-Hydroxy-2,3,4,5-tetrahydrodipicolinate + NADH + H+ (R04198, EC 1.17.1.8). Catalysed by 4-hydroxy-tetrahydrodipicolinate reductase: dapB (AADW23_02590). Alternatively: 2,3,4,5-Tetrahydrodipicolinate + NADP+ + H2O <=> (2S,4S)-4-Hydroxy-2,3,4,5-tetrahydrodipicolinate + NADPH + H+ (R04199, EC 1.17.1.8). Catalysed by 4-hydroxy-tetrahydrodipicolinate reductase: dapB.
5. 2,3,4,5-Tetrahydrodipicolinate <=> N-Succinyl-2-L-amino-6-oxoheptanedioate. Succinyl-CoA + 2,3,4,5-Tetrahydrodipicolinate + H2O <=> CoA + N-Succinyl-2-L-amino-6-oxoheptanedioate (R04365, EC 2.3.1.117). Catalysed by 2,3,4,5-tetrahydropyridine-2,6-dicarboxylate N-succinyltransferase: dapD (AADW23_04390).
6. N-Succinyl-2-L-amino-6-oxoheptanedioate <=> N-Succinyl-LL-2,6-diaminoheptanedioate. N-Succinyl-LL-2,6-diaminoheptanedioate + 2-Oxoglutarate <=> N-Succinyl-2-L-amino-6-oxoheptanedioate + L-Glutamate (R04475, EC 2.6.1.17). Catalysed by acetylornithine/N-succinyldiaminopimelate aminotransferase: AADW23_00180.
7. N-Succinyl-LL-2,6-diaminoheptanedioate <=> LL-2,6-Diaminoheptanedioate. N-Succinyl-LL-2,6-diaminoheptanedioate + H2O <=> Succinate + LL-2,6-Diaminoheptanedioate (R02734, EC 3.5.1.18). Catalysed by succinyl-diaminopimelate desuccinylase: dapE (AADW23_04415), AADW23_06540.
8. LL-2,6-Diaminoheptanedioate <=> meso-2,6-Diaminoheptanedioate (R02735, EC 5.1.1.7). Catalysed by diaminopimelate epimerase: dapF (AADW23_04245).
9. meso-2,6-Diaminoheptanedioate <=> L-Lysine. meso-2,6-Diaminoheptanedioate <=> L-Lysine + CO2 (R00451, EC 4.1.1.20). Catalysed by diaminopimelate decarboxylase: lysA (AADW23_05085).

C5 isoprenoid biosynthesis, non-mevalonate pathway (module M00096, complete in this genome)
1. D-Glyceraldehyde 3-phosphate + Pyruvate <=> 1-Deoxy-D-xylulose 5-phosphate. Pyruvate + D-Glyceraldehyde 3-phosphate <=> 1-Deoxy-D-xylulose 5-phosphate + CO2 (R05636, EC 2.2.1.7). Catalysed by 1-deoxy-D-xylulose-5-phosphate synthase: dxs (AADW23_03345).
2. 1-Deoxy-D-xylulose 5-phosphate <=> 2-C-Methyl-D-erythritol 4-phosphate. 2-C-Methyl-D-erythritol 4-phosphate + NADP+ <=> 1-Deoxy-D-xylulose 5-phosphate + NADPH + H+ (R05688, EC 1.1.1.267). Catalysed by 1-deoxy-D-xylulose-5-phosphate reductoisomerase: dxr (AADW23_13960).
3. 2-C-Methyl-D-erythritol 4-phosphate <=> 4-(Cytidine 5'-diphospho)-2-C-methyl-D-erythritol. 2-C-Methyl-D-erythritol 4-phosphate + CTP <=> 4-(Cytidine 5'-diphospho)-2-C-methyl-D-erythritol + Diphosphate (R05633, EC 2.7.7.60). Catalysed by 2-C-methyl-D-erythritol 4-phosphate cytidylyltransferase / 2-C-methyl-D-erythritol 2,4-cyclodiphosphate synthase: AADW23_13175.
4. 4-(Cytidine 5'-diphospho)-2-C-methyl-D-erythritol <=> 2-Phospho-4-(cytidine 5'-diphospho)-2-C-methyl-D-erythritol. 4-(Cytidine 5'-diphospho)-2-C-methyl-D-erythritol + ATP <=> 2-Phospho-4-(cytidine 5'-diphospho)-2-C-methyl-D-erythritol + ADP (R05634, EC 2.7.1.148). Catalysed by 4-diphosphocytidyl-2-C-methyl-D-erythritol kinase: AADW23_05105.
5. 2-Phospho-4-(cytidine 5'-diphospho)-2-C-methyl-D-erythritol <=> 2-C-Methyl-D-erythritol 2,4-cyclodiphosphate. 2-Phospho-4-(cytidine 5'-diphospho)-2-C-methyl-D-erythritol <=> 2-C-Methyl-D-erythritol 2,4-cyclodiphosphate + CMP (R05637, EC 4.6.1.12). Catalysed by 2-C-methyl-D-erythritol 4-phosphate cytidylyltransferase / 2-C-methyl-D-erythritol 2,4-cyclodiphosphate synthase: AADW23_13175.
6. 2-C-Methyl-D-erythritol 2,4-cyclodiphosphate <=> 1-Hydroxy-2-methyl-2-butenyl 4-diphosphate. 2-C-Methyl-D-erythritol 2,4-cyclodiphosphate + 2 Reduced ferredoxin <=> 1-Hydroxy-2-methyl-2-butenyl 4-diphosphate + H2O + 2 Oxidized ferredoxin (R08689, EC 1.17.7.1). Catalysed by (E)-4-hydroxy-3-methylbut-2-enyl-diphosphate synthase: ispG (AADW23_15125). Alternatively: 1-Hydroxy-2-methyl-2-butenyl 4-diphosphate + H2O + Oxidized flavodoxin <=> 2-C-Methyl-D-erythritol 2,4-cyclodiphosphate + Reduced flavodoxin (R10859, EC 1.17.7.3). Catalysed by (E)-4-hydroxy-3-methylbut-2-enyl-diphosphate synthase: ispG.
7. 1-Hydroxy-2-methyl-2-butenyl 4-diphosphate <=> Isopentenyl diphosphate. 1-Hydroxy-2-methyl-2-butenyl 4-diphosphate + 2 Reduced ferredoxin + 2 H+ <=> Isopentenyl diphosphate + 2 Oxidized ferredoxin + H2O (R05884, EC 1.17.7.4). Catalysed by 4-hydroxy-3-methylbut-2-en-1-yl diphosphate reductase: ispH (AADW23_05225).
8. Isopentenyl diphosphate <=> Dimethylallyl diphosphate (R01123, EC 5.3.3.2). Catalysed by isopentenyl-diphosphate Delta-isomerase: idi (AADW23_03545).

Gluconeogenesis, oxaloacetate => fructose-6P (module M00003, complete in this genome)
1. Oxaloacetate <=> Phosphoenolpyruvate. ATP + Oxaloacetate <=> ADP + Phosphoenolpyruvate + CO2 (R00341, EC 4.1.1.49). Catalysed by phosphoenolpyruvate carboxykinase (ATP): AADW23_05335.
2. Phosphoenolpyruvate <=> 2-Phospho-D-glycerate. 2-Phospho-D-glycerate <=> Phosphoenolpyruvate + H2O (R00658, EC 4.2.1.11). Catalysed by enolase 1/2/3: eno (AADW23_11670).
3. 2-Phospho-D-glycerate <=> 3-Phospho-D-glycerate (R01518, EC 5.4.2.12). Catalysed by 2,3-bisphosphoglycerate-independent phosphoglycerate mutase: gpmI (AADW23_04555).
4. 3-Phospho-D-glycerate <=> 3-Phospho-D-glyceroyl phosphate. ATP + 3-Phospho-D-glycerate <=> ADP + 3-Phospho-D-glyceroyl phosphate (R01512, EC 2.7.2.3). Catalysed by phosphoglycerate kinase: AADW23_11350.
5. 3-Phospho-D-glyceroyl phosphate <=> D-Glyceraldehyde 3-phosphate. D-Glyceraldehyde 3-phosphate + Orthophosphate + NAD+ <=> 3-Phospho-D-glyceroyl phosphate + NADH + H+ (R01061, EC 1.2.1.12). Catalysed by glyceraldehyde 3-phosphate dehydrogenase (phosphorylating): AADW23_01550, gap (AADW23_11355), gap (AADW23_11370).
6. D-Glyceraldehyde 3-phosphate <=> Glycerone phosphate (R01015, EC 5.3.1.1). Catalysed by triosephosphate isomerase (TIM): tpiA (AADW23_14335).
7. Glycerone phosphate + D-Glyceraldehyde 3-phosphate <=> D-Fructose 1,6-bisphosphate. D-Fructose 1,6-bisphosphate <=> Glycerone phosphate + D-Glyceraldehyde 3-phosphate (R01068, EC 4.1.2.13). Catalysed by fructose-bisphosphate aldolase, class I: AADW23_11345; fructose-bisphosphate aldolase, class II: AADW23_16950.
8. D-Fructose 1,6-bisphosphate <=> D-Fructose 6-phosphate. D-Fructose 1,6-bisphosphate + H2O <=> D-Fructose 6-phosphate + Orthophosphate (R00762, EC 3.1.3.11). Catalysed by fructose-1,6-bisphosphatase II / sedoheptulose-1,7-bisphosphatase: glpX (AADW23_09865).

Methionine biosynthesis, aspartate => homoserine => methionine (module M00017, complete in this genome)
1. L-Aspartate <=> 4-Phospho-L-aspartate. Reaction R00480 (AADW23_09485), as in step 1 of module M00016.
2. 4-Phospho-L-aspartate <=> L-Aspartate 4-semialdehyde. Reaction R02291 (AADW23_03430), as in step 2 of module M00016.
3. L-Aspartate 4-semialdehyde <=> L-Homoserine. L-Homoserine + NAD+ <=> L-Aspartate 4-semialdehyde + NADH + H+ (R01773, EC 1.1.1.3). Catalysed by homoserine dehydrogenase: AADW23_09875. Alternatively: L-Homoserine + NADP+ <=> L-Aspartate 4-semialdehyde + NADPH + H+ (R01775, EC 1.1.1.3). Catalysed by homoserine dehydrogenase: AADW23_09875.
4. L-Homoserine <=> O-Succinyl-L-homoserine. Succinyl-CoA + L-Homoserine <=> CoA + O-Succinyl-L-homoserine (R01777, EC 2.3.1.46). Catalysed by homoserine O-succinyltransferase/O-acetyltransferase: metA (AADW23_13555).
5. O-Succinyl-L-homoserine <=> L-Cystathionine. O-Succinyl-L-homoserine + L-Cysteine <=> L-Cystathionine + Succinate (R03260, EC 2.5.1.48). Catalysed by cystathionine gamma-synthase: AADW23_13400.
6. From the product of step 3: L-Homoserine <=> O-Phospho-L-homoserine. Reaction R01771. No gene is listed for this step.
7. O-Phospho-L-homoserine <=> L-Cystathionine. Reaction R13363. No gene is listed for this step.
8. L-Cystathionine <=> L-Homocysteine. L-Cystathionine + H2O <=> L-Homocysteine + Ammonia + Pyruvate (R01286, EC 4.4.1.13). Catalysed by cysteine-S-conjugate beta-lyase: AADW23_05005.
9. L-Homocysteine <=> L-Methionine. 5-Methyltetrahydrofolate + L-Homocysteine <=> Tetrahydrofolate + L-Methionine (R00946, EC 2.1.1.13). Catalysed by 5-methyltetrahydrofolate--homocysteine methyltransferase: bmt (AADW23_14520), AADW23_14930.

Shikimate pathway, phosphoenolpyruvate + erythrose-4P => chorismate (module M00022, complete in this genome)
1. Phosphoenolpyruvate + D-Erythrose 4-phosphate <=> 2-Dehydro-3-deoxy-D-arabino-heptonate 7-phosphate. Phosphoenolpyruvate + D-Erythrose 4-phosphate + H2O <=> 2-Dehydro-3-deoxy-D-arabino-heptonate 7-phosphate + Orthophosphate (R01826, EC 2.5.1.54). Catalysed by 3-deoxy-7-phosphoheptulonate synthase: AADW23_13890.
2. 2-Dehydro-3-deoxy-D-arabino-heptonate 7-phosphate <=> 3-Dehydroquinate. 2-Dehydro-3-deoxy-D-arabino-heptonate 7-phosphate <=> 3-Dehydroquinate + Orthophosphate (R03083, EC 4.2.3.4). Catalysed by 3-dehydroquinate synthase: aroB (AADW23_14110).
3. 3-Dehydroquinate <=> 3-Dehydroshikimate. 3-Dehydroquinate <=> 3-Dehydroshikimate + H2O (R03084, EC 4.2.1.10). Catalysed by 3-dehydroquinate dehydratase II: aroQ (AADW23_13345).
4. 3-Dehydroshikimate <=> Shikimate. Shikimate + NADP+ <=> 3-Dehydroshikimate + NADPH + H+ (R02413, EC 1.1.1.25). Catalysed by shikimate dehydrogenase: AADW23_03605.
5. Shikimate <=> Shikimate 3-phosphate. ATP + Shikimate <=> ADP + Shikimate 3-phosphate (R02412, EC 2.7.1.71). Catalysed by shikimate kinase: AADW23_14105.
6. Shikimate 3-phosphate <=> 5-O-(1-Carboxyvinyl)-3-phosphoshikimate. Phosphoenolpyruvate + Shikimate 3-phosphate <=> Orthophosphate + 5-O-(1-Carboxyvinyl)-3-phosphoshikimate (R03460, EC 2.5.1.19). Catalysed by 3-phosphoshikimate 1-carboxyvinyltransferase: aroA (AADW23_06295).
7. 5-O-(1-Carboxyvinyl)-3-phosphoshikimate <=> Chorismate. 5-O-(1-Carboxyvinyl)-3-phosphoshikimate <=> Chorismate + Orthophosphate (R01714, EC 4.2.3.5). Catalysed by chorismate synthase: aroC (AADW23_04305).

UDP-MurNAc biosynthesis, Fru-6P => UDP-MurNAc (module M00995, complete in this genome)
1. D-Fructose 6-phosphate <=> D-Glucosamine 6-phosphate. L-Glutamine + D-Fructose 6-phosphate <=> L-Glutamate + D-Glucosamine 6-phosphate (R00768, EC 2.6.1.16). Catalysed by glutamine---fructose-6-phosphate transaminase (isomerizing): glmS (AADW23_09500).
2. D-Glucosamine 6-phosphate <=> alpha-D-Glucosamine 1-phosphate. alpha-D-Glucosamine 1-phosphate <=> D-Glucosamine 6-phosphate (R02060, EC 5.4.2.10). Catalysed by phosphoglucosamine mutase: glmM (AADW23_15725).
3. alpha-D-Glucosamine 1-phosphate <=> N-Acetyl-alpha-D-glucosamine 1-phosphate. Acetyl-CoA + alpha-D-Glucosamine 1-phosphate <=> CoA + N-Acetyl-alpha-D-glucosamine 1-phosphate (R05332, EC 2.3.1.157). Catalysed by bifunctional UDP-N-acetylglucosamine pyrophosphorylase / glucosamine-1-phosphate N-acetyltransferase: glmU (AADW23_09505).
4. N-Acetyl-alpha-D-glucosamine 1-phosphate <=> UDP-N-acetyl-alpha-D-glucosamine. UTP + N-Acetyl-alpha-D-glucosamine 1-phosphate <=> Diphosphate + UDP-N-acetyl-alpha-D-glucosamine (R00416, EC 2.7.7.23). Catalysed by bifunctional UDP-N-acetylglucosamine pyrophosphorylase / glucosamine-1-phosphate N-acetyltransferase: glmU.
5. UDP-N-acetyl-alpha-D-glucosamine <=> UDP-N-acetyl-3-(1-carboxyvinyl)-D-glucosamine. Phosphoenolpyruvate + UDP-N-acetyl-alpha-D-glucosamine <=> UDP-N-acetyl-3-(1-carboxyvinyl)-D-glucosamine + Orthophosphate (R00660, EC 2.5.1.7). Catalysed by UDP-N-acetylglucosamine 1-carboxyvinyltransferase: murA (AADW23_10570).
6. UDP-N-acetyl-3-(1-carboxyvinyl)-D-glucosamine <=> UDP-N-acetylmuramate. UDP-N-acetylmuramate + NAD+ <=> UDP-N-acetyl-3-(1-carboxyvinyl)-D-glucosamine + NADH + H+ (R03191, EC 1.3.1.98). Catalysed by UDP-N-acetylmuramate dehydrogenase: murB (AADW23_15885). Alternatively: UDP-N-acetylmuramate + NADP+ <=> UDP-N-acetyl-3-(1-carboxyvinyl)-D-glucosamine + NADPH + H+ (R03192, EC 1.3.1.98). Catalysed by UDP-N-acetylmuramate dehydrogenase: murB.

Tryptophan biosynthesis, chorismate => tryptophan (module M00023, complete in this genome)
1. Chorismate <=> Anthranilate. Chorismate + Ammonia <=> Anthranilate + Pyruvate + H2O (R00985, EC 4.1.3.27). Catalysed by anthranilate synthase component I: trpE (AADW23_12085); anthranilate synthase component II: AADW23_12075. Alternatively: Chorismate + L-Glutamine <=> Anthranilate + Pyruvate + L-Glutamate (R00986, EC 4.1.3.27). Catalysed by anthranilate synthase component I: trpE; anthranilate synthase component II: AADW23_12075.
2. Anthranilate <=> N-(5-Phospho-D-ribosyl)anthranilate. N-(5-Phospho-D-ribosyl)anthranilate + Diphosphate <=> Anthranilate + 5-Phospho-alpha-D-ribose 1-diphosphate (R01073, EC 2.4.2.18). Catalysed by anthranilate phosphoribosyltransferase: trpD (AADW23_12070).
3. N-(5-Phospho-D-ribosyl)anthranilate <=> 1-(2-Carboxyphenylamino)-1-deoxy-D-ribulose 5-phosphate (R03509, EC 5.3.1.24). Catalysed by phosphoribosylanthranilate isomerase: AADW23_00840.
4. 1-(2-Carboxyphenylamino)-1-deoxy-D-ribulose 5-phosphate <=> Indoleglycerol phosphate. 1-(2-Carboxyphenylamino)-1-deoxy-D-ribulose 5-phosphate <=> Indoleglycerol phosphate + CO2 + H2O (R03508, EC 4.1.1.48). Catalysed by indole-3-glycerol phosphate synthase: trpC (AADW23_12065).
5. Indoleglycerol phosphate <=> L-Tryptophan. L-Serine + Indoleglycerol phosphate <=> L-Tryptophan + D-Glyceraldehyde 3-phosphate + H2O (R02722, EC 4.2.1.20). Catalysed by tryptophan synthase alpha chain: trpA (AADW23_00780), AADW23_08875; tryptophan synthase beta chain: trpB (AADW23_00835).

Ornithine biosynthesis, glutamate => ornithine (module M00028, complete in this genome)
1. L-Glutamate <=> N-Acetyl-L-glutamate. Acetyl-CoA + L-Glutamate <=> CoA + N-Acetyl-L-glutamate (R00259, EC 2.3.1.1). Catalysed by glutamate N-acetyltransferase / amino-acid N-acetyltransferase: argJ (AADW23_04010).
2. N-Acetyl-L-glutamate <=> N-Acetyl-L-glutamate 5-phosphate. ATP + N-Acetyl-L-glutamate <=> ADP + N-Acetyl-L-glutamate 5-phosphate (R02649, EC 2.7.2.8). Catalysed by acetylglutamate kinase: argB (AADW23_05805).
3. N-Acetyl-L-glutamate 5-phosphate <=> N-Acetyl-L-glutamate 5-semialdehyde. N-Acetyl-L-glutamate 5-semialdehyde + Orthophosphate + NADP+ <=> N-Acetyl-L-glutamate 5-phosphate + NADPH + H+ (R03443, EC 1.2.1.38). Catalysed by N-acetyl-gamma-glutamyl-phosphate reductase: argC (AADW23_13490).
4. N-Acetyl-L-glutamate 5-semialdehyde <=> N-Acetylornithine. N-Acetylornithine + 2-Oxoglutarate <=> N-Acetyl-L-glutamate 5-semialdehyde + L-Glutamate (R02283, EC 2.6.1.11). Catalysed by acetylornithine/N-succinyldiaminopimelate aminotransferase: AADW23_00180.
5. N-Acetylornithine <=> L-Ornithine. N-Acetylornithine + H2O <=> Acetate + L-Ornithine (R00669, EC 3.5.1.16). Catalysed by acetylornithine deacetylase: argE (AADW23_17415). Alternatively: N-Acetylornithine + L-Glutamate <=> L-Ornithine + N-Acetyl-L-glutamate (R02282, EC 2.3.1.35). Catalysed by glutamate N-acetyltransferase / amino-acid N-acetyltransferase: argJ.

Pyrimidine degradation, uracil => beta-alanine, thymine => 3-aminoisobutanoate (module M00046, complete in this genome)
1. Uracil <=> 5,6-Dihydrouracil. 5,6-Dihydrouracil + NAD+ <=> Uracil + NADH + H+ (R00977, EC 1.3.1.1). Catalysed by dihydropyrimidine dehydrogenase (NAD+) subunit PreT: AADW23_15670; dihydropyrimidine dehydrogenase (NAD+) subunit PreA: preA (AADW23_15665).
2. 5,6-Dihydrouracil <=> 3-Ureidopropionate. 5,6-Dihydrouracil + H2O <=> 3-Ureidopropionate (R02269, EC 3.5.2.2). Catalysed by dihydropyrimidinase: AADW23_00670, hydA (AADW23_15635).
3. 3-Ureidopropionate <=> beta-Alanine. 3-Ureidopropionate + H2O <=> beta-Alanine + CO2 + Ammonia (R00905, EC 3.5.1.6). Catalysed by beta-ureidopropionase / N-carbamoyl-L-amino-acid hydrolase: AADW23_09010, AADW23_15645.
4. New starting compound: Thymine <=> (R)-5,6-Dihydrothymine. (R)-5,6-Dihydrothymine + NAD+ <=> Thymine + NADH + H+ (R11026, EC 1.3.1.1). Catalysed by dihydropyrimidine dehydrogenase (NAD+) subunit PreT: AADW23_15670; dihydropyrimidine dehydrogenase (NAD+) subunit PreA: preA.
5. (R)-5,6-Dihydrothymine <=> (R)-3-Ureidoisobutyrate. (R)-5,6-Dihydrothymine + H2O <=> (R)-3-Ureidoisobutyrate (R03055, EC 3.5.2.2). Catalysed by dihydropyrimidinase: AADW23_00670, hydA.
6. (R)-3-Ureidoisobutyrate <=> (R)-3-Amino-2-methylpropanoate. (R)-3-Ureidoisobutyrate + H2O <=> (R)-3-Amino-2-methylpropanoate + CO2 + Ammonia (R04666, EC 3.5.1.6). Catalysed by beta-ureidopropionase / N-carbamoyl-L-amino-acid hydrolase: AADW23_09010, AADW23_15645.

Adenine ribonucleotide degradation, AMP => Urate (module M00958, complete in this genome)
1. AMP <=> IMP. Reaction R00181. No gene is listed for this step.
2. IMP <=> Inosine. IMP + H2O <=> Inosine + Orthophosphate (R01126, EC 3.1.3.5). Catalysed by 5'/3'-nucleotidase: surE (AADW23_18755); 5'-nucleotidase / UDP-sugar diphosphatase: AADW23_10055.
3. From the substrate of step 1: AMP <=> Adenosine. AMP + H2O <=> Adenosine + Orthophosphate (R00183, EC 3.1.3.5). Catalysed by 5'/3'-nucleotidase: surE; 5'-nucleotidase / UDP-sugar diphosphatase: AADW23_10055.
4. Adenosine <=> Inosine. Adenosine + H2O <=> Inosine + Ammonia (R01560, EC 3.5.4.4). Catalysed by adenosine deaminase: AADW23_09945; purine-nucleoside/S-methyl-5'-thioadenosine phosphorylase / adenosine deaminase: pgeF (AADW23_17600).
5. Inosine <=> Hypoxanthine. Inosine + Orthophosphate <=> Hypoxanthine + alpha-D-Ribose 1-phosphate (R01863, EC 2.4.2.1). Catalysed by purine-nucleoside phosphorylase: deoD (AADW23_01365); purine-nucleoside/S-methyl-5'-thioadenosine phosphorylase / adenosine deaminase: pgeF.
6. Hypoxanthine <=> Xanthine. Hypoxanthine + NAD+ + H2O <=> Xanthine + NADH + H+ (R01768, EC 1.17.1.4). Catalysed by xanthine dehydrogenase small subunit: xdhA (AADW23_07475); xanthine dehydrogenase large subunit: xdhB (AADW23_07470).
7. Xanthine <=> Urate. Xanthine + NAD+ + H2O <=> Urate + NADH + H+ (R02103, EC 1.17.1.4). Catalysed by xanthine dehydrogenase small subunit: xdhA; xanthine dehydrogenase large subunit: xdhB.

Guanine ribonucleotide biosynthesis, IMP => GDP,GTP (module M00050, complete in this genome)
1. IMP <=> Xanthosine 5'-phosphate. IMP + NAD+ + H2O <=> Xanthosine 5'-phosphate + NADH + H+ (R01130, EC 1.1.1.205). Catalysed by IMP dehydrogenase: guaB (AADW23_14905).
2. Xanthosine 5'-phosphate <=> GMP. ATP + Xanthosine 5'-phosphate + Ammonia <=> AMP + Diphosphate + GMP (R01230, EC 6.3.5.2). Catalysed by GMP synthase (glutamine-hydrolysing): guaA (AADW23_13100). Alternatively: ATP + Xanthosine 5'-phosphate + L-Glutamine + H2O <=> AMP + Diphosphate + GMP + L-Glutamate (R01231, EC 6.3.5.2). Catalysed by GMP synthase (glutamine-hydrolysing): guaA.
3. GMP <=> GDP. ATP + GMP <=> ADP + GDP (R00332, EC 2.7.4.8). Catalysed by guanylate kinase: gmk (AADW23_13875).
4. GDP <=> GTP. ATP + GDP <=> ADP + GTP (R00330, EC 2.7.4.6). Catalysed by nucleoside-diphosphate kinase: ndk (AADW23_11780).

Pyrimidine ribonucleotide biosynthesis, UMP => UDP/UTP,CDP/CTP (module M00052, complete in this genome)
1. UMP <=> UDP. ATP + UMP <=> ADP + UDP (R00158, EC 2.7.4.22). Catalysed by uridylate kinase: pyrH (AADW23_13985).
2. UDP <=> UTP. ATP + UDP <=> ADP + UTP (R00156, EC 2.7.4.6). Catalysed by nucleoside-diphosphate kinase: ndk.
3. UTP <=> CTP. ATP + UTP + Ammonia <=> ADP + Orthophosphate + CTP (R00571, EC 6.3.4.2). Catalysed by CTP synthase: AADW23_09525. Alternatively: ATP + UTP + L-Glutamine + H2O <=> ADP + Orthophosphate + CTP + L-Glutamate (R00573, EC 6.3.4.2). Catalysed by CTP synthase: AADW23_09525.
4. CTP <=> CDP. ATP + CDP <=> ADP + CTP (R00570, EC 2.7.4.6). Catalysed by nucleoside-diphosphate kinase: ndk.

Tyrosine degradation, tyrosine => homogentisate (module M00044, complete in this genome)
1. L-Tyrosine <=> 3-(4-Hydroxyphenyl)pyruvate. L-Tyrosine + 2-Oxoglutarate <=> 3-(4-Hydroxyphenyl)pyruvate + L-Glutamate (R00734, EC 2.6.1.1, 2.6.1.57, 2.6.1.9). Catalysed by aspartate aminotransferase: AADW23_15425; histidinol-phosphate aminotransferase: hisC (AADW23_00120), AADW23_08245; aromatic-amino-acid transaminase: AADW23_03080.
2. 3-(4-Hydroxyphenyl)pyruvate <=> Homogentisate. 3-(4-Hydroxyphenyl)pyruvate + Oxygen <=> Homogentisate + CO2 (R02521, EC 1.13.11.27). Catalysed by 4-hydroxyphenylpyruvate dioxygenase: hppD (AADW23_17280).
3. Homogentisate <=> 4-Maleylacetoacetate. Homogentisate + Oxygen <=> 4-Maleylacetoacetate (R02519, EC 1.13.11.5). Catalysed by homogentisate 1,2-dioxygenase: hmgA (AADW23_09305), hmgA (AADW23_16865).
4. 4-Maleylacetoacetate <=> 4-Fumarylacetoacetate (R03181, EC 5.2.1.2). Catalysed by maleylacetoacetate isomerase: maiA (AADW23_09300), maiA (AADW23_16875).
5. 4-Fumarylacetoacetate <=> Acetoacetate + Fumarate. Acetoacetate + Fumarate <=> 4-Fumarylacetoacetate + H2O (R01364, EC 3.7.1.2). Catalysed by fumarylacetoacetase: fahA (AADW23_09295), fahA (AADW23_16880).

Histidine degradation, histidine => N-formiminoglutamate => glutamate (module M00045, complete in this genome)
1. L-Histidine <=> Urocanate. L-Histidine <=> Urocanate + Ammonia (R01168, EC 4.3.1.3). Catalysed by histidine ammonia-lyase: hutH (AADW23_06600).
2. Urocanate <=> 4-Imidazolone-5-propanoate. 4-Imidazolone-5-propanoate <=> Urocanate + H2O (R02914, EC 4.2.1.49). Catalysed by urocanate hydratase: hutU (AADW23_06590).
3. 4-Imidazolone-5-propanoate <=> N-Formimino-L-glutamate. 4-Imidazolone-5-propanoate + H2O <=> N-Formimino-L-glutamate (R02288, EC 3.5.2.7). Catalysed by imidazolonepropionase: hutI (AADW23_06605).
4. N-Formimino-L-glutamate <=> N-Formyl-L-glutamate. N-Formimino-L-glutamate + H2O <=> N-Formyl-L-glutamate + Ammonia (R02286, EC 3.5.3.13). Catalysed by formimidoylglutamate deiminase: AADW23_06610.
5. N-Formyl-L-glutamate <=> L-Glutamate. N-Formyl-L-glutamate + H2O <=> Formate + L-Glutamate (R00525, EC 3.5.1.68). Catalysed by N-formylglutamate deformylase: hutG (AADW23_06595).

Coenzyme A biosynthesis, pantothenate => CoA (module M00120, complete in this genome)
1. Pantothenate <=> D-4'-Phosphopantothenate. ATP + Pantothenate <=> ADP + D-4'-Phosphopantothenate (R03018, EC 2.7.1.33). Catalysed by type III pantothenate kinase: AADW23_18340.
2. D-4'-Phosphopantothenate <=> (R)-4'-Phosphopantothenoyl-L-cysteine. CTP + D-4'-Phosphopantothenate + L-Cysteine <=> CMP + Diphosphate + (R)-4'-Phosphopantothenoyl-L-cysteine (R04231, EC 6.3.2.5). Catalysed by phosphopantothenoylcysteine decarboxylase / phosphopantothenate---cysteine ligase: coaBC (AADW23_00970).
3. (R)-4'-Phosphopantothenoyl-L-cysteine <=> Pantetheine 4'-phosphate. (R)-4'-Phosphopantothenoyl-L-cysteine <=> Pantetheine 4'-phosphate + CO2 (R03269, EC 4.1.1.36). Catalysed by phosphopantothenoylcysteine decarboxylase / phosphopantothenate---cysteine ligase: coaBC.
4. Pantetheine 4'-phosphate <=> Dephospho-CoA. ATP + Pantetheine 4'-phosphate <=> Diphosphate + Dephospho-CoA (R03035, EC 2.7.7.3). Catalysed by pantetheine-phosphate adenylyltransferase: coaD (AADW23_15215).
5. Dephospho-CoA <=> CoA. ATP + Dephospho-CoA <=> ADP + CoA (R00130, EC 2.7.1.24). Catalysed by dephospho-CoA kinase: coaE (AADW23_03600).

Galactonate degradation, De Ley-Doudoroff pathway, galactonate => glycerate-3P (module M00552, complete in this genome)
1. D-Galactonate <=> 2-Dehydro-3-deoxy-D-galactonate. D-Galactonate <=> 2-Dehydro-3-deoxy-D-galactonate + H2O (R03033, EC 4.2.1.6). Catalysed by galactonate dehydratase: AADW23_11210.
2. 2-Dehydro-3-deoxy-D-galactonate <=> 2-Dehydro-3-deoxy-6-phospho-D-galactonate. ATP + 2-Dehydro-3-deoxy-D-galactonate <=> ADP + 2-Dehydro-3-deoxy-6-phospho-D-galactonate (R03387, EC 2.7.1.58). Catalysed by 2-dehydro-3-deoxygalactonokinase: AADW23_01575.
3. 2-Dehydro-3-deoxy-6-phospho-D-galactonate <=> D-Glyceraldehyde 3-phosphate. 2-Dehydro-3-deoxy-6-phospho-D-galactonate <=> Pyruvate + D-Glyceraldehyde 3-phosphate (R01064, EC 4.1.2.21). Catalysed by 2-dehydro-3-deoxyphosphogalactonate aldolase: AADW23_01570.
4. D-Glyceraldehyde 3-phosphate <=> 3-Phospho-D-glyceroyl phosphate. Reaction R01061 (AADW23_01550, gap), as in step 5 of module M00003.
5. 3-Phospho-D-glyceroyl phosphate <=> 3-Phospho-D-glycerate. Reaction R01512 (AADW23_11350), as in step 4 of module M00003.

Molybdenum cofactor biosynthesis, GTP => molybdenum cofactor (module M00880, complete in this genome)
1. GTP <=> (8S)-3',8-Cyclo-7,8-dihydroguanosine 5'-triphosphate. GTP + S-Adenosyl-L-methionine + Reduced acceptor <=> (8S)-3',8-Cyclo-7,8-dihydroguanosine 5'-triphosphate + 5'-Deoxyadenosine + L-Methionine + Acceptor (R09394, EC 4.1.99.22). Catalysed by GTP 3',8-cyclase: moaA (AADW23_17390).
2. (8S)-3',8-Cyclo-7,8-dihydroguanosine 5'-triphosphate <=> Precursor Z. (8S)-3',8-Cyclo-7,8-dihydroguanosine 5'-triphosphate + H2O <=> Precursor Z + Diphosphate (R11372, EC 4.6.1.17). Catalysed by cyclic pyranopterin monophosphate synthase: moaC (AADW23_12060).
3. Precursor Z <=> Molybdopterin. Precursor Z + 2 Thiocarboxy-[sulfur-carrier protein] <=> Molybdopterin + 2 Sulfur-carrier protein (R09395, EC 2.8.1.12). Catalysed by molybdopterin synthase catalytic subunit: AADW23_02025.
4. Molybdopterin <=> Adenylated molybdopterin. ATP + Molybdopterin <=> Diphosphate + Adenylated molybdopterin (R09726, EC 2.7.7.75). Catalysed by molybdopterin adenylyltransferase: moaB (AADW23_01945).
5. Adenylated molybdopterin <=> Molybdoenzyme molybdenum cofactor. Adenylated molybdopterin + Molybdate <=> Molybdoenzyme molybdenum cofactor + AMP + H2O (R09735, EC 2.10.1.1). Catalysed by molybdopterin molybdotransferase: glp (AADW23_12055).

Adenine ribonucleotide biosynthesis, IMP => ADP,ATP (module M00049, complete in this genome)
1. IMP <=> N6-(1,2-Dicarboxyethyl)-AMP. GTP + IMP + L-Aspartate <=> GDP + Orthophosphate + N6-(1,2-Dicarboxyethyl)-AMP (R01135, EC 6.3.4.4). Catalysed by adenylosuccinate synthase: AADW23_09535.
2. N6-(1,2-Dicarboxyethyl)-AMP <=> AMP. N6-(1,2-Dicarboxyethyl)-AMP <=> Fumarate + AMP (R01083, EC 4.3.2.2). Catalysed by adenylosuccinate lyase: purB.
3. AMP <=> ADP. ATP + AMP <=> 2 ADP (R00127, EC 2.7.4.3). Catalysed by adenylate kinase: AADW23_05715.
4. ADP <=> ATP. ATP + NDP <=> ADP + Nucleoside triphosphate (R00331, EC 2.7.4.6). Catalysed by nucleoside-diphosphate kinase: ndk.

C1-unit interconversion, prokaryotes (module M00140, complete in this genome)
1. Tetrahydrofolate <=> 5,10-Methylenetetrahydrofolate. 5,10-Methylenetetrahydrofolate + Glycine + H2O <=> Tetrahydrofolate + L-Serine (R00945, EC 2.1.2.1). Catalysed by glycine hydroxymethyltransferase: glyA (AADW23_09910), glyA (AADW23_12435).
2. 5,10-Methylenetetrahydrofolate <=> 5,10-Methenyltetrahydrofolate. 5,10-Methylenetetrahydrofolate + NADP+ <=> 5,10-Methenyltetrahydrofolate + NADPH (R01220, EC 1.5.1.5). Catalysed by methylenetetrahydrofolate dehydrogenase (NADP+) / methenyltetrahydrofolate cyclohydrolase: folD (AADW23_00380).
